HOP62 (SysBioChalmers/EnzymeConstrained_humanModels): Bile acid biosynthesis
Organism: Homo sapiens
127 reactions and 68 genes.

1. HMR_1581, EC 1.14.13.17
   cholesterol + H+ + NADPH + O2 -> 7alpha-hydroxycholesterol + H2O + NADP+  (endoplasmic reticulum)
   Genes: CYP7A1
   Evidence: PMID 1591235, 2106520, 7288293

2. HMR_1585, EC 1.1.1.181
   7alpha-hydroxycholesterol + NADP+ -> 7alpha-hydroxycholest-4-en-3-one + H+ + NADPH  (endoplasmic reticulum)
   Genes: HSD3B7
   Evidence: PMID 12679481

3. HMR_1589, EC 1.14.13.95
   7alpha-hydroxycholest-4-en-3-one + H+ + NADPH + O2 -> 7alpha,12alpha-dihydroxycholest-4-en-3-one + H2O + NADP+  (endoplasmic reticulum)
   Genes: CYP8B1
   Evidence: PMID 1591235, 6806291

4. HMR_1595, EC 1.3.1.3, 1.3.99.6
   7alpha,12alpha-dihydroxycholest-4-en-3-one + H+ + NADPH -> 7alpha,12alpha-dihydroxy-5beta-cholestan-3-one + NADP+  (cytosol)
   Genes: AKR1D1
   Evidence: PMID 7508385

5. HMR_1599, EC 1.1.1.50, 1.1.1.213
   7alpha,12alpha-dihydroxy-5beta-cholestan-3-one + H+ + NADPH -> 5beta-cholestan-3alpha,7alpha,12alpha-triol + NADP+  (cytosol)
   Genes: AKR1C2 or AKR1C1 or AKR1C3
   Evidence: PMID 1591235, 3459552

6. HMR_1604, EC 1.14.13.15
   5beta-cholestan-3alpha,7alpha,12alpha-triol + H+ + NADPH + O2 -> 5beta-cholestane-3alpha,7alpha,12alpha,26-tetrol + H2O + NADP+  (cytosol)
   Genes: CYP27A1
   Evidence: PMID 1591235, 271969, 4026854, 7077149

7. HMR_1608, EC 1.14.13.15
   5beta-cholestane-3alpha,7alpha,12alpha,26-tetrol + NAD+ -> 3alpha,7alpha,12alpha-trihydroxy-5beta-cholestan-26-al + H+ + NADH  (cytosol)
   Genes: CYP27A1
   Evidence: PMID 1591235, 6338006

8. HMR_1611, EC 1.14.13.15
   3alpha,7alpha,12alpha-trihydroxy-5beta-cholestan-26-al + H2O + NAD+ -> 3alpha,7alpha,12alpha-trihydroxy-5beta-cholestanate + 2 H+ + NADH  (cytosol)
   Genes: CYP27A1
   Evidence: PMID 1591235, 5723340, 5914340

9. Cholate Coenzyme A Ligase (HMR_1627), EC 6.2.1.7
   3alpha,7alpha,12alpha-trihydroxy-5beta-cholestanate + ATP + CoA -> 25(R)THCA-CoA + AMP + PPi  (cytosol)
   Genes: SLC27A2
   Evidence: PMID 10479480, 10749848, 11980911

10. Aldehyde Dehydrogenase (NAD+) (RE3346C), EC 1.2.1.3
   3alpha,7alpha,12alpha-trihydroxy-5beta-cholestanate + 2 H+ + NADH <-> H2O + NAD+ + 3alpha,7alpha,12alpha-trihydroxy-5beta-cholestan-27-al  (cytosol)
   Genes: ALDH3A1 or ALDH9A1
   Evidence: PMID 1591235

11. HMR_1803, EC 1.14.13.15
   3alpha,7alpha,12alpha-trihydroxy-5beta-cholestan-26-al + H+ + NADH <-> 5beta-cholestane-3alpha,7alpha,12alpha,27-tetraol + NAD+  (cytosol)
   Genes: CYP27A1
   Evidence: PMID 9660774

12. HMR_1804, EC 1.14.13.-
   5beta-cholestane-3alpha,7alpha,12alpha,27-tetraol + H+ + NADPH + O2 -> 5beta-cholestane-3alpha,7alpha,12alpha,27,27-pentaol + H2O + NADP+  (cytosol)
   Genes: CYP27A1
   Evidence: PMID 9210654, 9660774

13. HMR_1605, EC 1.14.13.15
   5beta-cholestan-3alpha,7alpha,12alpha-triol + H+ + NADPH + O2 -> 5beta-cholestane-3alpha,7alpha,12alpha,26-tetrol + H2O + NADP+  (mitochondria)
   Genes: CYP27A1
   Evidence: PMID 1708392, 2019602, 9660774

14. HMR_1609, EC 1.14.13.15
   5beta-cholestane-3alpha,7alpha,12alpha,26-tetrol + NAD+ -> 3alpha,7alpha,12alpha-trihydroxy-5beta-cholestan-26-al + H+ + NADH  (mitochondria)
   Genes: CYP27A1

15. HMR_1613, EC 1.14.13.15
   3alpha,7alpha,12alpha-trihydroxy-5beta-cholestan-26-al + NADH + O2 -> 3alpha,7alpha,12alpha-trihydroxy-5beta-cholestanate + H2O + NAD+  (mitochondria)
   Genes: CYP27A1

16. RE2626M
   3alpha,7alpha,12alpha-trihydroxy-5beta-cholestan-27-al + H2O + NADP+ <-> 3alpha,7alpha,12alpha-trihydroxy-5beta-cholestanate + 2 H+ + NADPH  (mitochondria)
   Genes: CYP27A1
   Evidence: PMID 9210654, 9660774

17. Aldehyde Dehydrogenase (NAD+) (RE3346M), EC 1.2.1.3
   3alpha,7alpha,12alpha-trihydroxy-5beta-cholestanate + 2 H+ + NADH -> 3alpha,7alpha,12alpha-trihydroxy-5beta-cholestan-27-al + H2O + NAD+  (mitochondria)
   Genes: ALDH2 or ALDH1B1 or ALDH7A1
   Evidence: PMID 1591235

18. HMR_1806, EC 1.14.13.15
   3alpha,7alpha,12alpha-trihydroxy-5beta-cholestan-27-al + H+ + NADH <-> 5beta-cholestane-3alpha,7alpha,12alpha,27-tetraol + NAD+  (mitochondria)
   Genes: CYP27A1
   Evidence: PMID 9660774

19. HMR_1802, EC 1.14.13.-
   5beta-cholestan-3alpha,7alpha,12alpha-triol + H+ + NADPH + O2 <-> 5beta-cholestane-3alpha,7alpha,12alpha,27-tetraol + H2O + NADP+  (mitochondria)
   Genes: CYP27A1
   Evidence: PMID 9660774, 9210654

20. HMR_1805, EC 1.14.13.-
   5beta-cholestane-3alpha,7alpha,12alpha,27-tetraol + H+ + NADPH + O2 -> 5beta-cholestane-3alpha,7alpha,12alpha,27,27-pentaol + H2O + NADP+  (mitochondria)
   Genes: CYP27A1
   Evidence: PMID 9210654, 9660774

21. Cholestanetriol 26-Monooxygenase (HMR_1807), EC 1.14.13.15
   3alpha,7alpha,12alpha-trihydroxy-5beta-cholestan-27-al + H2O <-> 5beta-cholestane-3alpha,7alpha,12alpha,27,27-pentaol  (mitochondria)
   Genes: CYP27A1
   Evidence: PMID 9210654, 9660774

22. RE2625M, EC 1.14.13.67
   5beta-cholestane-3alpha,7alpha,12alpha,26-tetrol + NAD+ <-> 3alpha,7alpha,12alpha-trihydroxy-5beta-cholestan-27-al + H+ + NADH  (mitochondria)
   Genes: CYP27A1
   Evidence: PMID 9660774

23. HMR_1614, EC 1.14.13.15
   3alpha,7alpha,12alpha-trihydroxy-5beta-cholestan-26-al + NADPH + O2 -> 3alpha,7alpha,12alpha-trihydroxy-5beta-cholestanate + H2O + NADP+  (mitochondria)
   Genes: CYP27A1
   Evidence: PMID 1708392, 9660774

24. HMR_1610, EC 1.14.13.15
   5beta-cholestane-3alpha,7alpha,12alpha,26-tetrol + NADP+ -> 3alpha,7alpha,12alpha-trihydroxy-5beta-cholestan-26-al + H+ + NADPH  (mitochondria)
   Genes: CYP27A1
   Evidence: PMID 1708392, 9660774

25. RE3251 (RE3251M)
   5beta-cholestane-3alpha,7alpha,12alpha,26-tetrol + H+ + NADPH + O2 -> 5beta-cholestane-3alpha,7alpha,12alpha,27,27-pentaol + H2O + NADP+  (mitochondria)
   Genes: CYP27A1
   Evidence: PMID 9210654, 9660774

26. HMR_1624, EC 6.2.1.7
   3alpha,7alpha,12alpha-trihydroxy-5beta-cholestanate + ATP + CoA -> 25(R)THCA-CoA + AMP + PPi  (endoplasmic reticulum)
   Genes: SLC27A2
   Evidence: PMID 10198260, 3183523, 8301225

27. HMR_1625, EC 6.2.1.7
   3alpha,7alpha,12alpha-trihydroxy-5beta-cholestanate + ATP + CoA -> 25(R)THCA-CoA + AMP + PPi  (peroxisome)
   Genes: SLC27A2

28. HMR_1632, EC 5.1.99.4
   25(R)THCA-CoA -> 25(S)THCA-CoA  (peroxisome)
   Genes: AMACR
   Evidence: PMID 11864182, 11060344, 10709654

29. HMR_1638, EC 1.3.3.6, 1.17.99.-
   25(S)THCA-CoA + FADH2 + O2 -> 3alpha,7alpha,12alpha-trihydroxy-5beta-cholest-24-enoyl-CoA + FAD + 2 H2O  (peroxisome)
   Genes: ACOX3 or ACOX1

30. HMR_1642, EC 4.2.1.107
   3alpha,7alpha,12alpha-trihydroxy-5beta-cholest-24-enoyl-CoA + H2O -> (24R,25R)3alpha,7alpha,12alpha,24-tetrahydroxy-5beta-cholestanoyl-CoA  (peroxisome)
   Genes: ACAA1 and EHHADH and HSD17B4
   Evidence: PMID 8902629

31. HMR_1646, EC 1.1.1.35, 1.1.1.211
   (24R,25R)3alpha,7alpha,12alpha,24-tetrahydroxy-5beta-cholestanoyl-CoA + NAD+ -> 3alpha,7alpha,12alpha-trihydroxy-5beta-24-oxocholestanoyl-CoA + H+ + NADH  (peroxisome)
   Genes: ACAA1 and EHHADH and HSD17B4
   Evidence: PMID 11330072

32. HMR_1652, EC 2.3.1.176, 2.3.1.16
   3alpha,7alpha,12alpha-trihydroxy-5beta-24-oxocholestanoyl-CoA + CoA -> choloyl-CoA + propanoyl-CoA  (peroxisome)
   Genes: ACAA1 or SCP2
   Evidence: PMID 1121274, 11356164, 6378901

33. HMR_1663, EC 3.1.2.27
   choloyl-CoA + H2O -> cholate + CoA + H+  (peroxisome)
   Genes: ACOT8
   Evidence: PMID 11454857, 10944470, 10817395, 11673457

34. Hydroxysteroid (17-Beta) Dehydrogenase 4 (HSD17B4x), EC 3.10.1.1
   3alpha,7alpha,12alpha-trihydroxy-5beta-cholest-24-enoyl-CoA + H+ + NADPH + O2 -> 3alpha,7alpha,12alpha-trihydroxy-5beta-24-oxocholestanoyl-CoA + H2O + NADP+  (peroxisome)
   Genes: HSD17B4

35. HMR_1639, EC 1.3.3.6, 1.17.99.-
   25(S)THCA-CoA + O2 -> 3alpha,7alpha,12alpha-trihydroxy-5beta-cholest-24-enoyl-CoA + H2O2  (peroxisome)
   Genes: ACOX3 or ACOX1
   Evidence: PMID 11356170, 8943006

36. Alpha-Methylacyl Coenzyme A Racemase (HMR_1635), EC 5.1.99.4
   25(R)THCA-CoA -> 25(S)THCA-CoA  (mitochondria)
   Genes: AMACR
   Evidence: PMID 11864182, 11060344, 10709654

37. Acyl Coenzyme A Oxidase (HMR_1637), EC 1.3.3.6, 1.17.99.-
   25(S)THCA-CoA + O2 -> 3alpha,7alpha,12alpha-trihydroxy-5beta-cholest-24-enoyl-CoA + H2O2  (mitochondria)
   Genes: ACOX3 or ACOX1
   Evidence: PMID 10709654

38. Propanoyl Coenzyme A C-Acyltransferase (HMR_1653), EC 2.3.1.176, 2.3.1.16
   3alpha,7alpha,12alpha-trihydroxy-5beta-24-oxocholestanoyl-CoA + CoA -> choloyl-CoA + propanoyl-CoA  (mitochondria)
   Genes: ACAA1 or SCP2
   Evidence: PMID 1121274, 11356164, 6378901

39. HMR_1662, EC 3.1.2.27
   choloyl-CoA + H2O -> cholate + CoA + H+  (mitochondria)
   Genes: ACOT8
   Evidence: PMID 11454857, 10944470, 10817395, 11673457

40. HMR_3799, EC 3.1.2.2
   H2O + propanoyl-CoA -> CoA + H+ + propanoate  (mitochondria)
   Genes: ACOT7 or ACOT2 or ACOT4 or ACOT1
   Evidence: PMID 11013297

41. HMR_1659
   ATP [cytosol] + choloyl-CoA [cytosol] + H2O [cytosol] -> ADP [cytosol] + choloyl-CoA [peroxisome] + H+ [cytosol] + Pi [cytosol]
   Genes: IDH3G or PDZD4 or ABCD1 or SLC6A8 or SSR4 or BCAP31 or PLXNB3 or L1CAM
   Evidence: PMID 18619829

42. HMR_1660, EC 3.1.2.27
   choloyl-CoA + H2O -> cholate + CoA + H+  (cytosol)
   Genes: ACOT8
   Evidence: PMID 10884298

43. UDP-Glucuronosyltransferase (UGT) cytosolic (cholic acid) (CA24GSc), EC 2.4.1.17
   cholate + UDP-glucuronate -> UDP + Cholic acid-24glucuronide, CA-24G  (cytosol)
   Genes: UGT2A1
   Evidence: PMID 10529008, 8244999, 21995321, 23756265

44. HMR_1673, EC 1.3.1.3, 1.3.99.6
   7alpha-hydroxycholest-4-en-3-one + H+ + NADPH -> 7alpha-hydroxy-5beta-cholestan-3-one + NADP+  (cytosol)
   Genes: AKR1D1
   Evidence: PMID 7508385

45. HMR_1676, EC 1.1.1.213, 1.1.1.50
   7alpha-hydroxy-5beta-cholestan-3-one + H+ + NADPH -> 5beta-cholestane-3alpha,7alpha-diol + NADP+  (cytosol)
   Genes: AKR1C2 or AKR1C1 or AKR1C3
   Evidence: PMID 1554355, 1591235, 3459552

46. Cholestanetriol 26-Monooxygenase (HMR_1681), EC 1.14.13.15
   5beta-cholestane-3alpha,7alpha-diol + H+ + NADPH + O2 -> 5beta-cholestane-3alpha,7alpha,26-triol + H2O + NADP+  (cytosol)
   Genes: CYP27A1
   Evidence: PMID 1708392, 2019602, 9660774

47. HMR_1684, EC 1.1.1.1
   3alpha,7alpha-dihydroxy-5beta-cholestan-26-al + H+ + NADH <-> 5beta-cholestane-3alpha,7alpha,26-triol + NAD+  (cytosol)
   Genes: ADH5
   Evidence: PMID 5487878, 6338006, 6379302

48. HMR_1682, EC 1.14.13.15
   5beta-cholestane-3alpha,7alpha-diol + H+ + NADPH + O2 -> 5beta-cholestane-3alpha,7alpha,26-triol + H2O + NADP+  (mitochondria)
   Genes: CYP27A1
   Evidence: PMID 1708392, 2019602, 9660774

49. Cholestanetriol 26-Monooxygenase (HMR_1685), EC 1.14.13.15
   5beta-cholestane-3alpha,7alpha,26-triol + NADP+ -> 3alpha,7alpha-dihydroxy-5beta-cholestan-26-al + H+ + NADPH  (mitochondria)
   Genes: CYP27A1
   Evidence: PMID 1708392, 9660774

50. HMR_1693, EC 1.14.13.15
   3alpha,7alpha-dihydroxy-5beta-cholestan-26-al + NADPH + O2 -> 3alpha,7alpha-dihydroxy-5beta-cholestanate + H2O + NADP+  (mitochondria)
   Genes: CYP27A1
   Evidence: PMID 1708392, 9660774

51. RE1807 (RE1807M), EC 1.14.13.67
   3alpha,7alpha-dihydroxy-5beta-cholestan-26-al + H2O + NADP+ <-> 3alpha,7alpha-dihydroxy-5beta-cholestanate + 2 H+ + NADPH  (mitochondria)
   Genes: CYP27A1
   Evidence: PMID 9660774

52. RE1804M, EC 1.5.3.11
   5beta-cholestane-3alpha,7alpha,26-triol + NAD+ <-> 3alpha,7alpha-dihydroxy-5beta-cholestan-26-al + H+ + NADH  (mitochondria)
   Genes: CYP27A1
   Evidence: PMID 9660774

53. 5-Beta-Cytochrome P450, Family 27, Subfamily A, Polypeptide 1 (P45027A15m), EC 1.14.13.15
   5beta-cholestane-3alpha,7alpha,26-triol + H+ + NADPH + O2 -> 3alpha,7alpha-dihydroxy-5beta-cholestan-26-al + 2 H2O + NADP+  (mitochondria)
   Genes: CYP27A1

54. HMR_1687, EC 1.14.13.15
   5beta-cholestane-3alpha,7alpha-diol + H+ + NADPH + O2 -> 5beta-cholestane-3alpha,7alpha,27-triol + H2O + NADP+  (mitochondria)
   Genes: CYP27A1
   Evidence: PMID 11454857

55. HMR_1689, EC 1.14.13.15
   5beta-cholestane-3alpha,7alpha,27-triol + NAD+ -> 3alpha,7alpha-dihydroxy-5beta-cholestan-27-al + H+ + NADH  (mitochondria)
   Genes: CYP27A1
   Evidence: PMID 9660774

56. HMR_1691, EC 1.14.13.15
   3alpha,7alpha-dihydroxy-5beta-cholestan-27-al + H2O + NADP+ -> 3alpha,7alpha-dihydroxy-5beta-cholestanate + 2 H+ + NADPH  (mitochondria)
   Genes: CYP27A1
   Evidence: PMID 9660774

57. HMR_1692, EC 1.2.1.3
   3alpha,7alpha-dihydroxy-5beta-cholestan-26-al + H2O + NAD+ <-> 3alpha,7alpha-dihydroxy-5beta-cholestanate + 2 H+ + NADH  (cytosol)
   Genes: ALDH3A2 or ALDH2 or ALDH1B1 or ALDH9A1 or ALDH7A1
   Evidence: PMID 11182138, 8155713, 9538213

58. HMR_1697, EC 6.2.1.28, 6.2.1.7
   3alpha,7alpha-dihydroxy-5beta-cholestanate + ATP + CoA -> 25(R)DHCA-CoA + AMP + PPi  (cytosol)
   Genes: SLC27A2
   Evidence: PMID 10479480, 10749848, 11980911

59. Propionyl Coenzyme A C2-Trimethyltridecanoyltransferase (RE1836C), EC 2.3.1.154
   25(R)DHCA-CoA + CoA + O2 -> chenodeoxycholoyl-CoA + H2O + propanoyl-CoA  (cytosol)
   Evidence: PMID 10706581

60. HMR_1718, EC 3.1.2.2
   chenodeoxycholoyl-CoA + H2O -> chenodiol + CoA + H+  (cytosol)
   Genes: ACOT7 or ACOT2 or ACOT4 or ACOT1
   Evidence: PMID 11673457, 11454857, 10944470, 10817395

61. HMR_1726, EC 6.2.1.7
   AMP + chenodeoxycholoyl-CoA + PPi <-> ATP + chenodiol + CoA  (cytosol)
   Genes: SLC27A2
   Evidence: PMID 10749848, 10884298, 15026425, 438652, 6173037

62. HMR_1729, EC 2.8.2.14
   chenodiol + PAPS -> H+ + PAP + sulfochenodeoxycholate  (cytosol)
   Genes: SULT2A1

63. HMR_1730, EC 3.1.6.2
   H2O + sulfochenodeoxycholate -> chenodiol + H+ + sulfate  (cytosol)
   Genes: STS
   Evidence: PMID 1606923, 10049998

64. HMR_1699, EC 6.2.1.28, 6.2.1.7
   3alpha,7alpha-dihydroxy-5beta-cholestanate + ATP + CoA -> 25(R)DHCA-CoA + AMP + PPi  (endoplasmic reticulum)
   Genes: SLC27A2
   Evidence: PMID 10198260, 12543708, 3183523

65. HMR_1700, EC 6.2.1.28, 6.2.1.7
   3alpha,7alpha-dihydroxy-5beta-cholestanate + ATP + CoA -> 25(R)DHCA-CoA + AMP + PPi  (peroxisome)
   Genes: SLC27A2
   Evidence: PMID 10198260, 12543708, 3183523

66. HMR_1703, EC 5.1.99.4
   25(R)DHCA-CoA <-> 25(S)DHCA-CoA  (peroxisome)
   Genes: AMACR
   Evidence: PMID 7649182, 11060344, 10655068

67. HMR_1704, EC 1.17.99.3
   25(S)DHCA-CoA + O2 -> 3alpha,7alpha-dihydroxy-5beta-cholest-24-enoyl-CoA + H2O2  (peroxisome)
   Genes: ACOX2
   Evidence: PMID 8943006, 8387517

68. 3Alpha, 7Alpha, 12Alpha-Trihydroxy-5Beta-Cholest-24-Enoyl Coenzyme A Hydratase (HMR_1706), EC 4.2.1.107
   3alpha,7alpha-dihydroxy-5beta-cholest-24-enoyl-CoA + H2O -> (24R,25R)3alpha,7alpha,24-trihydroxy-5beta-cholestanoyl-CoA  (peroxisome)
   Genes: ACAA1 and EHHADH and HSD17B4
   Evidence: PMID 8902629

69. HMR_1708, EC 4.2.1.107
   (24R,25R)3alpha,7alpha,24-trihydroxy-5beta-cholestanoyl-CoA + NAD+ -> 3alpha,7alpha-dihydroxy-24-oxo-5beta-cholestanoyl coa + H+ + NADH  (peroxisome)
   Genes: ACAA1 and EHHADH and HSD17B4
   Evidence: PMID 8902629

70. HMR_1710, EC 2.3.1.176, 2.3.1.154
   3alpha,7alpha-dihydroxy-24-oxo-5beta-cholestanoyl coa + CoA -> chenodeoxycholoyl-CoA + propanoyl-CoA  (peroxisome)
   Genes: ACAA1 or SCP2
   Evidence: PMID 1703300, 10706581

71. Hydroxysteroid (17-Beta) Dehydrogenase 4 (HSD17B42x)
   (24R,25R)3alpha,7alpha,24-trihydroxy-5beta-cholestanoyl-CoA + 2 H+ + 2 NADPH + O2 -> 3alpha,7alpha-dihydroxy-5beta-cholest-24-enoyl-CoA + 3 H2O + 2 NADP+  (peroxisome)
   Genes: HSD17B4

72. Acyl-Coenzyme A Oxidase 2, Branched Chain (ACOX22x), EC 1.3.3.6
   3alpha,7alpha-dihydroxy-5beta-cholest-24-enoyl-CoA + FADH2 + 0.5 O2 -> (24R,25R)3alpha,7alpha,24-trihydroxy-5beta-cholestanoyl-CoA + FAD  (peroxisome)
   Genes: ACOX2
   Evidence: PMID 11181649

73. Peroxisomal Thiolase 2 (SCP2x), EC 2.7.7.4
   7 3alpha,7alpha-dihydroxy-5beta-cholest-24-enoyl-CoA + 3 CO2 + 8 CoA + 2 H2O -> 8 propanoyl-CoA + 7 Chenodeoxyglycocholoyl Coenzyme A  (peroxisome)
   Genes: SCP2
   Evidence: PMID 1703300

74. Alpha-Methylacyl Coenzyme A Racemase (Reductase) (AMACR2p), EC 5.1.99.4
   25(R)DHCA-CoA + 0.5 O2 -> 3alpha,7alpha-dihydroxy-5beta-cholest-24-enoyl-CoA + H2O  (peroxisome)
   Genes: AMACR

75. Propionyl Coenzyme A C2-Trimethyltridecanoyltransferase (RE1836X), EC 2.3.1.154
   25(R)DHCA-CoA + CoA + O2 -> chenodeoxycholoyl-CoA + H2O + propanoyl-CoA  (peroxisome)
   Genes: SCP2
   Evidence: PMID 10706581

76. HMR_1727, EC 6.2.1.7
   AMP + chenodeoxycholoyl-CoA + PPi <-> ATP + chenodiol + CoA  (endoplasmic reticulum)
   Genes: SLC27A2
   Evidence: PMID 10749848, 10884298, 15026425, 438652, 6173037

77. 24-Hydroxycholesterol 7Alpha-Hydroxylase (HMR_1737), EC 1.14.13.99
   24-hydroxycholesterol + H+ + NADPH + O2 -> cholest-5-ene-3beta,7alpha,24(S)-triol + H2O + NADP+  (cytosol)
   Genes: CYP39A1
   Evidence: PMID 10748047

78. Cholest-5-Ene-3Beta, 7Alpha-Diol 3Beta-Dehydrogenase (HMR_1738), EC 1.1.1.181
   cholest-5-ene-3beta,7alpha,24(S)-triol + NAD+ -> 4-cholesten-7alpha,24(S)-diol-3-one + H+ + NADH  (cytosol)
   Genes: HSD3B7
   Evidence: PMID 12679481, 11067870

79. 7Alpha-Hydroxycholest-4-En-3-One 12Alpha-Hydroxylase (HMR_1739), EC 1.14.13.95
   4-cholesten-7alpha,24(S)-diol-3-one + H+ + NADPH + O2 -> 4-cholesten-7alpha,12alpha,24(S)-triol-3-one + H2O + NADP+  (cytosol)
   Genes: CYP8B1
   Evidence: PMID 10051404

80. Delta4-3-Oxosteroid 5Beta-Reductase (HMR_1740), EC 1.3.1.3
   4-cholesten-7alpha,12alpha,24(S)-triol-3-one + H+ + NADPH -> 5beta-cholestan-7alpha,12alpha,24(S)-triol-3-one + NADP+  (cytosol)
   Genes: AKR1D1
   Evidence: PMID 7508385

81. 3Alpha-Hydroxysteroid 3-Dehydrogenase (Si-Specific) (HMR_1742), EC 1.1.1.50
   5beta-cholestan-7alpha,12alpha,24(S)-triol-3-one + H+ + NADPH -> 5beta-cholestan-3alpha,7alpha,12alpha,24(S)-tetrol + NADP+  (cytosol)
   Genes: AKR1C4
   Evidence: PMID 11158055

82. Delta4-3-Oxosteroid 5Beta-Reductase (HMR_1741), EC 1.3.1.3
   4-cholesten-7alpha,24(S)-diol-3-one + H+ + NADPH -> 5beta-cholestan-7alpha,24(S)-diol-3-one + NADP+  (cytosol)
   Genes: AKR1D1
   Evidence: PMID 7508385

83. 3Alpha-Hydroxysteroid 3-Dehydrogenase (Si-Specific) (HMR_1743), EC 1.1.1.50
   5beta-cholestan-7alpha,24(S)-diol-3-one + H+ + NADPH -> 5beta-cholestan-3alpha,7alpha,24(S)-triol + NADP+  (cytosol)
   Genes: AKR1C4
   Evidence: PMID 11158055

84. Cholestanetriol 26-Monooxygenase (HMR_1746), EC 1.14.13.15
   5beta-cholestan-3alpha,7alpha,12alpha,24(S)-tetrol + H+ + NADPH + O2 -> 5beta-cholestan-3alpha,7alpha,12alpha,24(S),27-pentol + H2O + NADP+  (mitochondria)
   Genes: CYP27A1
   Evidence: PMID 1708392, 2019602, 9660774

85. Cholestanetriol 26-Monooxygenase (HMR_1748), EC 1.14.13.15
   5beta-cholestan-3alpha,7alpha,12alpha,24(S),27-pentol + H+ + NADPH + O2 -> 3alpha,7alpha,12alpha,24(S)-tetrahydroxy-5beta-cholestan-27-al + 2 H2O + NADP+  (mitochondria)
   Genes: CYP27A1
   Evidence: PMID 1708392, 9660774

86. Cholestanetriol 26-Monooxygenase (HMR_1750), EC 1.14.13.15
   3alpha,7alpha,12alpha,24(S)-tetrahydroxy-5beta-cholestan-27-al + NADPH + O2 -> H2O + NADP+ + tetraHCA  (mitochondria)
   Genes: CYP27A1
   Evidence: PMID 1708392, 9660774

87. Cholestanetriol 26-Monooxygenase (HMR_1747), EC 1.14.13.15
   5beta-cholestan-3alpha,7alpha,24(S)-triol + H+ + NADPH + O2 -> 5beta-cholestan-3alpha,7alpha,24(S),27-tetrol + H2O + NADP+  (mitochondria)
   Genes: CYP27A1
   Evidence: PMID 1708392, 2019602, 9660774

88. Cholestanetriol 26-Monooxygenase (HMR_1749), EC 1.14.13.15
   5beta-cholestan-3alpha,7alpha,24(S),27-tetrol + H+ + NADPH + O2 -> 3alpha,7alpha,24(S)-trihydroxy-5beta-cholestan-27-al + 2 H2O + NADP+  (mitochondria)
   Genes: CYP27A1
   Evidence: PMID 1708392, 9660774

89. Cholestanetriol 26-Monooxygenase (HMR_1751), EC 1.14.13.15
   3alpha,7alpha,24(S)-trihydroxy-5beta-cholestan-27-al + NADPH + O2 -> 3,7,24THCA + H2O + NADP+  (mitochondria)
   Genes: CYP27A1
   Evidence: PMID 1708392, 9660774

90. Cholate Coenzyme A Ligase (HMR_1754), EC 6.2.1.7
   ATP + CoA + tetraHCA -> 25(R)TetraHCA-CoA + AMP + PPi  (cytosol)
   Genes: SLC27A2
   Evidence: PMID 10479480, 10749848, 11980911

91. Cholate Coenzyme A Ligase (HMR_1756), EC 6.2.1.7
   3,7,24THCA + ATP + CoA -> 3,7,24THCA-CoA + AMP + PPi  (cytosol)
   Genes: SLC27A2
   Evidence: PMID 10479480, 10749848, 11980911

92. Alpha-Methylacyl Coenzyme A Racemase (HMR_1760), EC 5.1.99.4
   25(R)TetraHCA-CoA -> (24R,25R)3alpha,7alpha,12alpha,24-tetrahydroxy-5beta-cholestanoyl-CoA  (peroxisome)
   Genes: AMACR
   Evidence: PMID 7649182, 11060344, 10655068

93. Alpha-Methylacyl Coenzyme A Racemase (HMR_1761), EC 5.1.99.4
   3,7,24THCA-CoA -> (24R,25R)3alpha,7alpha,24-trihydroxy-5beta-cholestanoyl-CoA  (peroxisome)
   Genes: AMACR
   Evidence: PMID 7649182, 11060344, 10655068

94. Cholestanetriol 26-Monooxygenase (HMR_1762), EC 1.14.13.15
   cholesterol + H+ + NADPH + O2 -> 27-hydroxycholesterol + H2O + NADP+  (mitochondria)
   Genes: CYP27A1
   Evidence: PMID 1708392

95. Cholesterol 25-Hydroxylase (HMR_1786), EC 1.14.99.38
   cholesterol + H+ + NADPH + O2 -> 26-hydroxycholesterol + H2O + NADP+  (cytosol)
   Genes: CH25H
   Evidence: PMID 9852097

96. HMR_1797, EC 1.14.13.-
   26-hydroxycholesterol + H+ + NADPH + O2 -> cholest-5-ene-3beta,7alpha,27-triol + H2O + NADP+  (cytosol)
   Genes: CYP27A1
   Evidence: PMID 11181760, 11067870, 11454857

97. HMR_1810, EC 1.14.13.67
   5beta-cholestan-3alpha,7alpha,12alpha-triol + H+ + NADPH + O2 -> 5beta-cholestane-3alpha,7alpha,12alpha,25-tetrol + H2O + NADP+  (endoplasmic reticulum)
   Genes: CYP3A4
   Evidence: PMID 11454857, 9931427, 10706592

98. HMR_1811, EC 1.14.13.15
   5beta-cholestane-3alpha,7alpha,12alpha,25-tetrol + H+ + NADPH + O2 -> 5beta-cholestane-3alpha,7alpha,12alpha,24s,25-pentol + H2O + NADP+  (endoplasmic reticulum)
   Genes: CYP27A1
   Evidence: PMID 11454857

99. HMR_1813, EC 1.1.1.-
   3alpha,7alpha,12alpha,25-tetrahydroxy-5beta-cholestane-24-one + H+ + NADPH <-> 5beta-cholestane-3alpha,7alpha,12alpha,24s,25-pentol + NADP+  (endoplasmic reticulum)
   Genes: HTATIP2 or RDH10 or CBR4 or CTBP1 or RDH13 or BDH2 or HSD11B1L or SDR42E1 or WWOX or AKR1C1 or ADH5 or AKR1B10 or HSD17B11 or HSD17B8 or RDH14
   Evidence: PMID 9931427, 10706592

100. HMR_1832, EC 6.2.1.7
   3alpha,12alpha-dihydroxy-5beta-cholanate + ATP + CoA <-> AMP + deoxycholoyl-CoA + PPi  (cytosol)
   Genes: SLC27A2
   Evidence: PMID 6639941

101. HMR_1833, EC 6.2.1.7
   3alpha,12alpha-dihydroxy-5beta-cholanate + ATP + CoA <-> AMP + deoxycholoyl-CoA + PPi  (endoplasmic reticulum)
   Genes: SLC27A2
   Evidence: PMID 6639941

102. HMR_1844, EC 6.2.1.-, 2.3.1.65
   AMP + glycolithocholate + H+ + PPi <-> ATP + glycine + lithocholate  (cytosol)
   Genes: BAAT
   Evidence: PMID 11980911

103. HMR_10131
   glycine + ursodeoxycholoyl-CoA -> CoA + glycoursodeoxycholate  (cytosol)

104. Transport of Bile Acid, Glycoursodeoxycholate, Active Transport (HC02196te)
   ATP [cytosol] + glycoursodeoxycholate [cytosol] + H2O [cytosol] -> ADP [cytosol] + glycoursodeoxycholate [extracellular] + H+ [cytosol] + Pi [cytosol]
   Genes: ABCC3
   Evidence: PMID 19498215

105. UDP-Glucuronosyltransferase (UGT) cytosolic (lithocholic acid) (LCA24GSc), EC 2.4.1.17
   lithocholate + UDP-glucuronate -> UDP + Lithocholic acid-24glucuronide, CDCA-24G  (cytosol)
   Genes: UGT1A3
   Evidence: PMID 17058234, 23756265, 25210150

106. UDP-Glucuronosyltransferase (UGT) cytosolic (lithocholic acid) (LCA3GSc), EC 2.4.1.17
   lithocholate + UDP-glucuronate -> UDP + Lithocholic acid-3glucuronide, CDCA-3G  (cytosol)
   Genes: UGT2A3
   Evidence: PMID 17058234, 23756265, 25210150, 16749861, 10529008, 21995321

107. HMR_3908, EC 1.13.11.20
   cysteine + O2 -> 3-sulfinoalanine + 2 H+  (cytosol)
   Genes: CDO1
   Evidence: PMID 7524679

108. HMR_3910, EC 4.1.1.15, 4.1.1.29
   3-sulfinoalanine + 2 H+ -> CO2 + hypotaurine  (cytosol)
   Genes: CSAD
   Evidence: PMID 1516767, 6128735, 6956856

109. HMR_4679, EC 1.13.11.19
   cysteamine + O2 -> H+ + hypotaurine  (cytosol)
   Genes: ADO
   Evidence: PMID 17153586, 17581819, 3657558

110. HMR_8065, EC 4.1.1.15, 4.1.1.29
   H+ + L-cysteate -> CO2 + taurine  (cytosol)
   Genes: CSAD

111. HMR_10130
   taurine + ursodeoxycholoyl-CoA -> CoA + tauroursodeoxycholate  (cytosol)

112. Transport of Bile Acid, Tauroursodeoxycholate, Active Transport (HC02195te)
   ATP [cytosol] + H2O [cytosol] + tauroursodeoxycholate [cytosol] -> ADP [cytosol] + H+ [cytosol] + Pi [cytosol] + tauroursodeoxycholate [extracellular]
   Genes: ABCC3
   Evidence: PMID 19498215

113. Cytochrome P450, Family 46, Subfamily A, Polypeptide 1 (P45046A1r), EC 1.14.13.98
   cholesterol + H+ + NADPH + O2 -> H2O + NADP+ + 24-hydroxycholesterol  (endoplasmic reticulum)
   Genes: CYP46A1

114. Oxysterol 7-Alpha-Hydroxylase (P45039A1r), EC 1.14.13.15
   H+ + NADPH + O2 + 24-hydroxycholesterol -> H2O + NADP+ + cholest-5-ene-3beta,7alpha,24(S)-triol  (endoplasmic reticulum)
   Genes: CYP39A1

115. Steroid Delta-Isomerase (RE1796M), EC 5.3.3.1
   NAD+ + 20-hydroxycholesterol <-> H+ + NADH + 7alpha-hydroxycholest-4-en-3-one  (mitochondria)
   Genes: HSD3B1
   Evidence: PMID 10599696, 11067870, 11454857, 1401999

116. 3Alpha-Hydroxysteroid 3-Dehydrogenase (Si-Specific) (RE1810M), EC 1.1.1.50
   5beta-cholestane-3alpha,7alpha-diol + 2 NADP+ <-> 2 H+ + 2 NADPH + 7alpha-hydroxycholest-4-en-3-one  (mitochondria)
   Evidence: PMID 11454857

117. Formation of 7-Ketolithocholate (7KLITCHOLc)
   H+ + NADPH + O2 + Chenodeoxycholate -> 2 H2O + NADP+ + 7-Ketolithocholate  (cytosol)
   Evidence: PMID 11344576, 6631218

118. Formation of Ursodeoxycholate (HC02194c)
   H+ + NADPH + 7-Ketolithocholate -> NADP+ + ursodeoxycholate  (cytosol)
   Evidence: PMID 11344576, 6631218

119. HMR_10128
   ATP + CoA + ursodeoxycholate -> AMP + PPi + ursodeoxycholoyl-CoA  (cytosol)

120. UDP-Glucuronosyltransferase (UGT) cytosolic (chenodeoxycholic acid) (CDCA24GSc), EC 2.4.1.17
   UDP-glucuronate + Chenodeoxycholate -> UDP + Chenodeoxycholic acid-24glucuronide, CDCA-24G  (cytosol)
   Genes: UGT1A3
   Evidence: PMID 17058234, 23756265, 25210150

121. UDP-Glucuronosyltransferase (UGT) cytosolic (chenodeoxycholic acid) (CDCA3GSc), EC 2.4.1.17
   UDP-glucuronate + Chenodeoxycholate -> UDP + Chenodeoxycholic acid-3glucuronide, CDCA-3G  (cytosol)
   Genes: UGT2A3
   Evidence: PMID 17058234, 23756265, 25210150, 16749861, 10529008

122. UDP-Glucuronosyltransferase (UGT) cytosolic (deoxycholic acid) (DCA24GSc), EC 2.4.1.17
   3alpha,12alpha-dihydroxy-5beta-cholanate + UDP-glucuronate -> UDP + Deoxycholic acid-24glucuronide, CDA-24G  (cytosol)
   Genes: UGT2B7
   Evidence: PMID 23756265, 21995321

123. UDP-Glucuronosyltransferase (UGT) cytosolic (deoxycholic acid) (DCA3GSc), EC 2.4.1.17
   3alpha,12alpha-dihydroxy-5beta-cholanate + UDP-glucuronate -> UDP + Deoxycholic acid-3glucuronide, CDA-3G  (cytosol)
   Genes: UGT2B7
   Evidence: PMID 23756265, 21995321

124. UDP-Glucuronosyltransferase (UGT) cytosolic (hyocholic acid) (HCA24GSc), EC 2.4.1.17
   UDP-glucuronate + Hyocholic acid; gamma-Muricholate -> UDP + Hyocholic acid-24glucuronide, HCA-24G  (cytosol)
   Genes: UGT2A3
   Evidence: PMID 10529008, 8244999, 21995321, 23756265

125. UDP-Glucuronosyltransferase (UGT) cytosolic (hyocholic acid) (HCA6GSc), EC 2.4.1.17
   UDP-glucuronate + Hyocholic acid; gamma-Muricholate -> UDP + Hyocholic acid-6glucuronide, HCA-6G  (cytosol)
   Genes: UGT2B4
   Evidence: PMID 10529008, 8244999, 23756265

126. UDP-Glucuronosyltransferase (UGT) cytosolic (hyodeoxycholic acid) (HDCA24GSc), EC 2.4.1.17
   hyodeoxycholate + UDP-glucuronate -> H+ + UDP + Hyodeoxycholic acid-24glucuronide, HDCA-24G  (cytosol)
   Genes: UGT1A3
   Evidence: PMID 10529008, 8244999, 21995321, 23756265

127. UDP-Glucuronosyltransferase (UGT) cytosolic (hyodeoxycholic acid) (HDCA6GSc), EC 2.4.1.17
   hyodeoxycholate + UDP-glucuronate -> H+ + UDP + Hyodeoxycholic acid-6glucuronide, HDCA-6G  (cytosol)
   Genes: UGT2A3
   Evidence: PMID 10529008, 8244999, 23756265